De Novo Triacylglycerol Biosynthesis TG(8:0/i-18:0/a-15:0) (PW147683)

Organism: Mus musculus
Category: Metabolic
Propagated by homology from PW038607

Description
A triglyceride (TG, triacylglycerol, TAG, or triacylglyceride) is an ester derived from glycerol and three fatty acids. Triglycerides are the main constituents of body fat in humans and other animals, as well as vegetable fat. They are also present in the blood to enable the bidirectional transference of adipose fat and blood glucose from the liver, and are a major component of human skin oils. (Wikipedia) De novo biosynthesis of triglycerides is also known as the phosphatidic acid pathway, and it is mainly associated with the liver and adipose tissue. All membrane-localized enzymes are coloured dark green in the image. First, dihydroxyacetone phosphate (or glycerone phosphate) from glycolysis is used by the cytosolic enzyme glycerol-3-phosphate dehydrogenase [NAD(+)] to synthesize sn-glycerol 3-phosphate. Second, the mitochondrial outer membrane enzyme glycerol-3-phosphate acyltransferase esterifies an acyl-group to the sn-1 position of sn-glycerol 3-phosphate to form 1-acyl-sn-glycerol 3-phosphate (lysophosphatidic acid or LPA). The next three steps are localized to the endoplasmic reticulum membrane. The enzyme 1-acyl-sn-glycerol-3-phosphate acyltransferase converts LPA into phosphatidic acid (1,2-diacyl-sn-glycerol 3-phosphate) by esterifying an acyl-group to the sn-2 position of the glycerol backbone. Next, magnesium-dependent phosphatidate phosphatase catalyzes the conversion of phosphatidic acid into diacylglycerol. Last, the enzyme diacylglycerol O-acyltransferase synthesizes triacylglycerol from diacylglycerol and a fatty acyl-CoA.

Reactions among these elements
1. Dihydroxyacetone phosphate + NADH => Glycerol 3-phosphate + NAD; catalyst: Glycerol-3-phosphate dehydrogenase [NAD(+)], cytoplasmic (Gpd1)
2. Octanoyl-CoA + Glycerol 3-phosphate => Coenzyme A + LysoPA(8:0/0:0); catalyst: Glycerol-3-phosphate acyltransferase (Gpam)
3. LysoPA(8:0/0:0) + Isooctadecanoyl-CoA => Coenzyme A + PA(8:0/i-18:0); catalyst: 1-Acyl-sn-glycerol-3-phosphate acyltransferase (Agpat2)
4. PA(8:0/i-18:0) + Water => DG(8:0/i-18:0/0:0) + Phosphate; catalyst: Phosphatidate phosphatase (Lpin1)
5. DG(8:0/i-18:0/0:0) + Anteisopentadecanoyl-CoA => TG(8:0/i-18:0/a-15:0) + Coenzyme A; catalyst: Diacylglycerol O-acyltransferase

Proteins
Glycerol-3-phosphate dehydrogenase [NAD(+)], cytoplasmic (Gpd1, P13707)

Metabolites
Anteisopentadecanoyl-CoA; Coenzyme A; DG(8:0/i-18:0/0:0); Dihydroxyacetone phosphate; Glycerol 3-phosphate; Hydrogen Ion; Isooctadecanoyl-CoA; LysoPA(8:0/0:0); NAD; NADH; Octanoyl-CoA; PA(8:0/i-18:0); Phosphate; TG(8:0/i-18:0/a-15:0); Water